AGORA2 Salmonella enterica subsp enterica serovar Montevideo str IA 2010008286: Glutamate metabolism
Organism: Salmonella enterica subsp enterica serovar Montevideo str IA 2010008286
9 reactions and 13 genes.

reaction | equation | compartment | EC | gene rule | PMID
glutamate racemase | D-Glutamate <=> L-glutamate | cytosol | 5.1.1.3 | 882868.3.2801.peg | -
L-Alanine Transaminase | 2-Oxoglutarate + L-alanine <=> L-glutamate + Pyruvate | cytosol | 2.6.1.2 | 882868.3.2727.peg | -
Glutamine Synthetase | ATP + L-glutamate + Ammonium => ADP + L-glutamine + proton + hydrogenphosphate | cytosol | 6.3.1.2 | 882868.3.2922_18.peg | -
glutaminase | L-glutamine + Water => L-glutamate + Ammonium | cytosol | 1.4.1.13, 1.4.7.1, 3.5.1.2, 3.5.1.38, 4.3.3.6, 6.3.4.2, 6.3.5.2, 6.3.5.4, 6.3.5.5 | 882868.3.3831.peg | -
L-Glutamate:NADP+ oxidoreductase (transaminating) | 2 L-glutamate + Nicotinamide adenine dinucleotide phosphate <=> 2-Oxoglutarate + L-glutamine + proton + Nicotinamide adenine dinucleotide phosphate - reduced | cytosol | 1.4.1.13 | SEEM8286_RS27150 and (SEEM8286_RS35255 or SEEM8286_RS30240 or SEEM8286_RS27145) | -
4-aminobutyrate transaminase | 4-Aminobutanoate + 2-Oxoglutarate => L-glutamate + Succinic semialdehyde | cytosol | 2.6.1.19 | SEEM8286_RS29820 | -
glutamate synthase (NADH2) | 2-Oxoglutarate + L-glutamine + proton + Nicotinamide adenine dinucleotide - reduced => 2 L-glutamate + Nicotinamide adenine dinucleotide | cytosol | 1.4.1.13 | 882868.3.2510_2.peg or 882868.3.788_2.peg or 882868.3.789_1.peg | -
1-pyrroline-5-carboxylate dehydrogenase | 1-Pyrroline-5-carboxylate + 2 Water + Nicotinamide adenine dinucleotide => L-glutamate + proton + Nicotinamide adenine dinucleotide - reduced | cytosol | 1.5.1.12 | SEEM8286_RS39625 | -
1-pyrroline-5-carboxylate dehydrogenase | L-Glutamate 5-semialdehyde + Water + Nicotinamide adenine dinucleotide => L-glutamate + 2 proton + Nicotinamide adenine dinucleotide - reduced | cytosol | 1.5.1.12 | SEEM8286_RS39625 | -